One subsystem of AGORA2 Klebsiella pneumoniae UHKPC09, a genome-scale metabolic model of Klebsiella pneumoniae UHKPC09, version 2.01: 4 reactions and 2 genes.
Reactions are grouped by the subsystem they have in other AGORA2 strains.

- Coniferaldehyde + H2O + NADP+ <-> Ferulate + 2 H+ + NADPH in the cytoplasm. Coniferyl aldehyde:NADP oxidoreductase, encoded by WP_002910404.1 or HK31_RS26210.
- Coniferaldehyde + H2O + NAD+ <-> Ferulate + 2 H+ + NADH in the cytoplasm. Coniferyl aldehyde:NAD oxidoreductase, encoded by WP_002910404.1 or HK31_RS26210.
- H2O + NADP+ + Sinapaldehyde <-> 2 H+ + NADPH + Sinapate in the cytoplasm. sinapoyl aldehyde:NADP oxidoreductase, encoded by HK31_RS26210 or WP_002910404.1.
- H2O + NAD+ + Sinapaldehyde <-> 2 H+ + NADH + Sinapate in the cytoplasm. sinapoyl aldehyde:NAD oxidoreductase, encoded by WP_002910404.1 or HK31_RS26210.

Subsystem: Phenylpropanoid biosynthesis